# Metabolic pathways - Pelosinus fermentans (part 4 of 7)
KEGG pathway pft01100
Organism: Pelosinus fermentans (Prokaryotes > Bacteria > other Bacillota > Pelosinus)
Genes are placed on KEGG's reference pathway by orthology. The organism may not use every step.

## Shikimate pathway, phosphoenolpyruvate + erythrose-4P => chorismate (module M00022, partly present)
4. 3-Dehydroshikimate <=> Shikimate. Reaction R02413. No gene is listed for this step.
5. Shikimate <=> Shikimate 3-phosphate. ATP + Shikimate <=> ADP + Shikimate 3-phosphate (R02412, EC 2.7.1.71). Catalysed by shikimate kinase: JBW_01801, JBW_02242.
6. Shikimate 3-phosphate <=> 5-O-(1-Carboxyvinyl)-3-phosphoshikimate. Phosphoenolpyruvate + Shikimate 3-phosphate <=> Orthophosphate + 5-O-(1-Carboxyvinyl)-3-phosphoshikimate (R03460, EC 2.5.1.19). Catalysed by 3-phosphoshikimate 1-carboxyvinyltransferase: JBW_02389.
7. 5-O-(1-Carboxyvinyl)-3-phosphoshikimate <=> Chorismate. 5-O-(1-Carboxyvinyl)-3-phosphoshikimate <=> Chorismate + Orthophosphate (R01714, EC 4.2.3.5). Catalysed by chorismate synthase: JBW_01802.

## Thiamine biosynthesis, prokaryotes, AIR (+ DXP/tyrosine) => TMP/TPP (module M00127, partly present)
1. Sulfur-carrier protein <=> Adenylyl-[sulfur-carrier protein]. Reaction R07459. No gene is listed for this step.
2. Adenylyl-[sulfur-carrier protein] <=> Thiocarboxy-[sulfur-carrier protein]. Reaction R07461. No gene is listed for this step.
3. New starting compound: L-Tyrosine <=> Iminoglycine. L-Tyrosine + S-Adenosyl-L-methionine + Reduced acceptor <=> Iminoglycine + 4-Cresol + 5'-Deoxyadenosine + L-Methionine + Acceptor (R10246, EC 4.1.99.19). Catalysed by 2-iminoacetate synthase: JBW_02809, JBW_02980.
4. 1-Deoxy-D-xylulose 5-phosphate + Iminoglycine + Thiocarboxy-[sulfur-carrier protein] <=> 2-[(2R,5Z)-2-Carboxy-4-methylthiazol-5(2H)-ylidene]ethyl phosphate. 1-Deoxy-D-xylulose 5-phosphate + Iminoglycine + Thiocarboxy-[sulfur-carrier protein] <=> 2-[(2R,5Z)-2-Carboxy-4-methylthiazol-5(2H)-ylidene]ethyl phosphate + Sulfur-carrier protein + 2 H2O (R10247, EC 2.8.1.10). Catalysed by thiazole synthase: JBW_02981.
5. 2-[(2R,5Z)-2-Carboxy-4-methylthiazol-5(2H)-ylidene]ethyl phosphate <=> 2-(2-Carboxy-4-methylthiazol-5-yl)ethyl phosphate. Reaction R09977. No gene is listed for this step.
6. New starting compound: Aminoimidazole ribotide <=> 4-Amino-2-methyl-5-(phosphooxymethyl)pyrimidine. Aminoimidazole ribotide + S-Adenosyl-L-methionine <=> 4-Amino-2-methyl-5-(phosphooxymethyl)pyrimidine + 5'-Deoxyadenosine + L-Methionine + Formate + CO (R03472, EC 4.1.99.17). Catalysed by phosphomethylpyrimidine synthase: JBW_02978.
7. 4-Amino-2-methyl-5-(phosphooxymethyl)pyrimidine <=> 4-Amino-5-hydroxymethyl-2-methylpyrimidine diphosphate. Reaction R04509 (JBW_01359), as in step 3 of module M00899.
8. 4-Amino-5-hydroxymethyl-2-methylpyrimidine diphosphate + 2-(2-Carboxy-4-methylthiazol-5-yl)ethyl phosphate <=> Thiamin monophosphate. 4-Amino-5-hydroxymethyl-2-methylpyrimidine diphosphate + 2-(2-Carboxy-4-methylthiazol-5-yl)ethyl phosphate <=> Thiamin monophosphate + Diphosphate + CO2 (R10712, EC 2.5.1.3). Catalysed by thiamine-phosphate pyrophosphorylase: JBW_01362, JBW_02979.
9. Thiamin monophosphate <=> Thiamin diphosphate. ATP + Thiamin monophosphate <=> ADP + Thiamin diphosphate (R00617, EC 2.7.4.16). Catalysed by thiamine-monophosphate kinase: JBW_03004.

## De novo pyrimidine biosynthesis, glutamine (+ PRPP) => UMP (module M00051, partly present)
1. L-Glutamine <=> Carbamoyl phosphate. 2 ATP + L-Glutamine + HCO3- + H2O <=> 2 ADP + Orthophosphate + L-Glutamate + Carbamoyl phosphate (R00575, EC 6.3.5.5). Catalysed by carbamoyl-phosphate synthase large subunit: JBW_02745; carbamoyl-phosphate synthase small subunit: JBW_02746.
2. Carbamoyl phosphate <=> N-Carbamoyl-L-aspartate. Carbamoyl phosphate + L-Aspartate <=> Orthophosphate + N-Carbamoyl-L-aspartate (R01397, EC 2.1.3.2). Catalysed by aspartate carbamoyltransferase catalytic subunit: JBW_02748.
3. N-Carbamoyl-L-aspartate <=> (S)-Dihydroorotate. (S)-Dihydroorotate + H2O <=> N-Carbamoyl-L-aspartate (R01993, EC 3.5.2.3). Catalysed by dihydroorotase: JBW_01368, JBW_02747.
4. (S)-Dihydroorotate <=> Orotate. (S)-Dihydroorotate + NAD+ <=> Orotate + H+ + NADH (R01869, EC 1.3.1.14). Catalysed by dihydroorotate dehydrogenase electron transfer subunit: JBW_02393, JBW_02744; dihydroorotate dehydrogenase (NAD+) catalytic subunit: JBW_02743.
5. Orotate + 5-Phospho-alpha-D-ribose 1-diphosphate <=> Orotidine 5'-phosphate. Orotidine 5'-phosphate + Diphosphate <=> Orotate + 5-Phospho-alpha-D-ribose 1-diphosphate (R01870, EC 2.4.2.10). Catalysed by orotate phosphoribosyltransferase: JBW_02741.
6. Orotidine 5'-phosphate <=> UMP. Orotidine 5'-phosphate <=> UMP + CO2 (R00965, EC 4.1.1.23). Catalysed by orotidine-5'-phosphate decarboxylase: JBW_02742.

## Reductive acetyl-CoA pathway (Wood-Ljungdahl pathway) (module M00377, partly present)
1. CO2 <=> CO. CO + H2O + 2 Oxidized ferredoxin <=> CO2 + 2 Reduced ferredoxin + 2 H+ (R07157, EC 1.2.7.4). Catalysed by anaerobic carbon-monoxide dehydrogenase catalytic subunit: JBW_00105, JBW_04289.
2. From the substrate of step 1: CO2 <=> Formate. CO2 + Hydrogen <=> Formate (R12754, EC 1.17.98.5). Catalysed by formate dehydrogenase (hydrogenase) / hydrogen-dependent carbon dioxide reductase: JBW_03697; iron hydrogenase HydA2: JBW_03699.
3. Formate + Tetrahydrofolate <=> 10-Formyltetrahydrofolate. Reaction R00943 (JBW_01645), as in step 4 of module M00140.
4. 10-Formyltetrahydrofolate <=> 5,10-Methenyltetrahydrofolate. Reaction R01655 (JBW_01644, JBW_02657), as in step 3 of module M00140.
5. 5,10-Methenyltetrahydrofolate <=> 5,10-Methylenetetrahydrofolate. Reaction R01220 (JBW_01644), as in step 2 of module M00140.
6. 5,10-Methylenetetrahydrofolate <=> 5-Methyltetrahydrofolate. 5-Methyltetrahydrofolate + NAD+ <=> 5,10-Methylenetetrahydrofolate + NADH + H+ (R07168, EC 1.5.1.54). Catalysed by methylenetetrahydrofolate reductase (NADH): JBW_04760.
7. CO + 5-Methyltetrahydrofolate => Tetrahydrofolate + Acetyl-CoA. Reaction R02289 then R08433 or R10243. No gene is listed for this step.

## Adenine ribonucleotide degradation, AMP => Urate (module M00958, partly present)
1. AMP <=> IMP. Reaction R00181. No gene is listed for this step.
2. IMP <=> Inosine. IMP + H2O <=> Inosine + Orthophosphate (R01126, EC 3.1.3.5). Catalysed by 5'-nucleotidase: JBW_01180; 5'/3'-nucleotidase: JBW_02261.
3. From the substrate of step 1: AMP <=> Adenosine. AMP + H2O <=> Adenosine + Orthophosphate (R00183, EC 3.1.3.5). Catalysed by 5'-nucleotidase: JBW_01180; 5'/3'-nucleotidase: JBW_02261.
4. Adenosine <=> Inosine. Adenosine + H2O <=> Inosine + Ammonia (R01560, EC 3.5.4.4). Catalysed by purine-nucleoside/S-methyl-5'-thioadenosine phosphorylase / adenosine deaminase: JBW_02050.
5. Inosine <=> Hypoxanthine. Inosine + Orthophosphate <=> Hypoxanthine + alpha-D-Ribose 1-phosphate (R01863, EC 2.4.2.1). Catalysed by purine-nucleoside phosphorylase: JBW_02983; purine-nucleoside/S-methyl-5'-thioadenosine phosphorylase / adenosine deaminase: JBW_02050; purine/pyrimidine-nucleoside phosphorylase: JBW_01112, JBW_03053.
6. Hypoxanthine <=> Xanthine. Hypoxanthine + NAD+ + H2O <=> Xanthine + NADH + H+ (R01768, EC 1.17.1.4). Catalysed by xanthine dehydrogenase FAD-binding subunit: JBW_02541.
7. Xanthine <=> Urate. Xanthine + NAD+ + H2O <=> Urate + NADH + H+ (R02103, EC 1.17.1.4). Catalysed by xanthine dehydrogenase FAD-binding subunit: JBW_02541.

## Pyrimidine deoxyribonucleotide biosynthesis, UDP => dTTP (module M00938, partly present)
1. UDP <=> dUDP. Reaction R02018. No gene is listed for this step.
2. dUDP <=> dUTP. ATP + dUDP <=> ADP + dUTP (R02331, EC 2.7.4.6). Catalysed by nucleoside-diphosphate kinase: JBW_02099.
3. dUTP <=> dUMP. dUTP + H2O <=> dUMP + Diphosphate (R02100, EC 3.6.1.23). Catalysed by dUTP diphosphatase: JBW_02330.
4. dUMP <=> dTMP. 5,10-Methylenetetrahydrofolate + dUMP + NADPH + H+ <=> Tetrahydrofolate + dTMP + NADP+ (R06613, EC 2.1.1.148). Catalysed by thymidylate synthase (FAD): JBW_03906.
5. dTMP <=> dTDP. ATP + dTMP <=> ADP + dTDP (R02094, EC 2.7.4.9). Catalysed by dTMP kinase: JBW_00483.
6. dTDP <=> dTTP. ATP + dTDP <=> ADP + dTTP (R02093, EC 2.7.4.6). Catalysed by nucleoside-diphosphate kinase: JBW_02099.

## Pyrimidine degradation, uracil => beta-alanine, thymine => 3-aminoisobutanoate (module M00046, partly present)
1. Uracil <=> 5,6-Dihydrouracil. Reaction R00978 or R00977. No gene is listed for this step.
2. 5,6-Dihydrouracil <=> 3-Ureidopropionate. 5,6-Dihydrouracil + H2O <=> 3-Ureidopropionate (R02269, EC 3.5.2.2). Catalysed by dihydropyrimidinase: JBW_02530.
3. 3-Ureidopropionate <=> beta-Alanine. 3-Ureidopropionate + H2O <=> beta-Alanine + CO2 + Ammonia (R00905, EC 3.5.1.6). Catalysed by beta-ureidopropionase / N-carbamoyl-L-amino-acid hydrolase: JBW_02711.
4. New starting compound: Thymine <=> (R)-5,6-Dihydrothymine. Reaction R01415 or R11026. No gene is listed for this step.
5. (R)-5,6-Dihydrothymine <=> (R)-3-Ureidoisobutyrate. (R)-5,6-Dihydrothymine + H2O <=> (R)-3-Ureidoisobutyrate (R03055, EC 3.5.2.2). Catalysed by dihydropyrimidinase: JBW_02530.
6. (R)-3-Ureidoisobutyrate <=> (R)-3-Amino-2-methylpropanoate. (R)-3-Ureidoisobutyrate + H2O <=> (R)-3-Amino-2-methylpropanoate + CO2 + Ammonia (R04666, EC 3.5.1.6). Catalysed by beta-ureidopropionase / N-carbamoyl-L-amino-acid hydrolase: JBW_02711.

## Deoxyribonucleotide biosynthesis, ADP/GDP/CDP/UDP => dATP/dGTP/dCTP/dUTP (module M00053, partly present)
1. ADP <=> dADP. Reaction R02017. No gene is listed for this step.
2. dADP <=> dATP. ATP + dADP <=> ADP + dATP (R01137, EC 2.7.4.6). Catalysed by nucleoside-diphosphate kinase: JBW_02099.
3. New starting compound: GDP <=> dGDP. Reaction R02019. No gene is listed for this step.
4. dGDP <=> dGTP. ATP + dGDP <=> ADP + dGTP (R01857, EC 2.7.4.6). Catalysed by nucleoside-diphosphate kinase: JBW_02099.
5. New starting compound: CDP <=> dCDP. Reaction R02024. No gene is listed for this step.
6. dCDP <=> dCTP. ATP + dCDP <=> ADP + dCTP (R02326, EC 2.7.4.6). Catalysed by nucleoside-diphosphate kinase: JBW_02099.
7. New starting compound: UDP <=> dUDP. Reaction R02018. No gene is listed for this step.
8. dUDP <=> dUTP. Reaction R02331 (JBW_02099), as in step 2 of module M00938.

## Fatty acid biosynthesis, initiation (module M00082, partly present)
1. Acetyl-CoA <=> Malonyl-CoA. ATP + Acetyl-CoA + HCO3- <=> ADP + Orthophosphate + Malonyl-CoA (R00742, EC 6.4.1.2). Catalysed by acetyl-CoA carboxylase, biotin carboxylase subunit: JBW_00369, JBW_00776; acetyl-CoA carboxylase biotin carboxyl carrier protein: JBW_00368.
2. Malonyl-CoA <=> Malonyl-[acyl-carrier protein]. Malonyl-CoA + Acyl-carrier protein <=> CoA + Malonyl-[acyl-carrier protein] (R01626, EC 2.3.1.39). Catalysed by [acyl-carrier-protein] S-malonyltransferase: JBW_02117.
3. From the substrate of step 1: Acetyl-CoA <=> Acetyl-[acyl-carrier protein]. Reaction R01624. No gene is listed for this step.
4. Acetyl-[acyl-carrier protein] + Malonyl-[acyl-carrier protein] <=> Acetoacetyl-[acp]. Reaction R04355 (JBW_02121, JBW_03242), as in step 1 of module M00083.
* Alternative to steps 3-4: Acetyl-CoA + Malonyl-[acyl-carrier protein] <=> Acetoacetyl-[acp]. Acetyl-CoA + Malonyl-[acyl-carrier protein] <=> Acetoacetyl-[acp] + CoA + CO2 (R10707, EC 2.3.1.180). Catalysed by 3-oxoacyl-[acyl-carrier-protein] synthase III: JBW_01295, JBW_02115.

## Molybdenum cofactor biosynthesis, GTP => molybdenum cofactor (module M00880, partly present)
1. GTP <=> (8S)-3',8-Cyclo-7,8-dihydroguanosine 5'-triphosphate. GTP + S-Adenosyl-L-methionine + Reduced acceptor <=> (8S)-3',8-Cyclo-7,8-dihydroguanosine 5'-triphosphate + 5'-Deoxyadenosine + L-Methionine + Acceptor (R09394, EC 4.1.99.22). Catalysed by GTP 3',8-cyclase: JBW_01079.
2. (8S)-3',8-Cyclo-7,8-dihydroguanosine 5'-triphosphate <=> Precursor Z. (8S)-3',8-Cyclo-7,8-dihydroguanosine 5'-triphosphate + H2O <=> Precursor Z + Diphosphate (R11372, EC 4.6.1.17). Catalysed by cyclic pyranopterin monophosphate synthase: JBW_02779.
3. Precursor Z <=> Molybdopterin. Reaction R09395. No gene is listed for this step.
4. Molybdopterin <=> Adenylated molybdopterin. ATP + Molybdopterin <=> Diphosphate + Adenylated molybdopterin (R09726, EC 2.7.7.75). Catalysed by molybdopterin adenylyltransferase: JBW_02778.
5. Adenylated molybdopterin <=> Molybdoenzyme molybdenum cofactor. Adenylated molybdopterin + Molybdate <=> Molybdoenzyme molybdenum cofactor + AMP + H2O (R09735, EC 2.10.1.1). Catalysed by molybdopterin molybdotransferase: JBW_03703.

## Guanine ribonucleotide degradation, GMP => Urate (module M00959, partly present)
1. GMP <=> Guanosine. GMP + H2O <=> Guanosine + Orthophosphate (R01227, EC 3.1.3.5). Catalysed by 5'-nucleotidase: JBW_01180; 5'/3'-nucleotidase: JBW_02261.
2. Guanosine <=> Guanine. Guanosine + Orthophosphate <=> Guanine + alpha-D-Ribose 1-phosphate (R02147, EC 2.4.2.1). Catalysed by purine-nucleoside phosphorylase: JBW_02983; purine-nucleoside/S-methyl-5'-thioadenosine phosphorylase / adenosine deaminase: JBW_02050; purine/pyrimidine-nucleoside phosphorylase: JBW_01112, JBW_03053.
3. Guanine <=> Xanthine. Guanine + H2O <=> Xanthine + Ammonia (R01676, EC 3.5.4.3). Catalysed by guanine deaminase: JBW_02539.
4. Xanthine <=> Urate. Reaction R02103 (JBW_02541), as in step 7 of module M00958.

## ADP-LDmanHep biosynthesis, sedoheptulose-7P => ADP-LDmanHep (module M00064, partly present)
1. Sedoheptulose 7-phosphate <=> D-glycero-beta-D-manno-Heptose 7-phosphate. Reaction R05645. No gene is listed for this step.
2. D-glycero-beta-D-manno-Heptose 7-phosphate <=> D-glycero-beta-D-manno-Heptose 1,7-bisphosphate. ATP + D-glycero-beta-D-manno-Heptose 7-phosphate <=> ADP + D-glycero-beta-D-manno-Heptose 1,7-bisphosphate (R05646, EC 2.7.1.167). Catalysed by D-glycero-beta-D-manno-heptose-7-phosphate kinase: JBW_00635.
3. D-glycero-beta-D-manno-Heptose 1,7-bisphosphate <=> D-glycero-beta-D-manno-Heptose 1-phosphate. D-glycero-beta-D-manno-Heptose 1,7-bisphosphate + H2O <=> D-glycero-beta-D-manno-Heptose 1-phosphate + Orthophosphate (R05647, EC 3.1.3.82). Catalysed by D-glycero-D-manno-heptose 1,7-bisphosphate phosphatase: JBW_02576, JBW_03642.
4. D-glycero-beta-D-manno-Heptose 1-phosphate <=> ADP-D-glycero-beta-D-manno-heptose. ATP + D-glycero-beta-D-manno-Heptose 1-phosphate <=> Diphosphate + ADP-D-glycero-beta-D-manno-heptose (R05644, EC 2.7.7.70). Catalysed by D-glycero-beta-D-manno-heptose 1-phosphate adenylyltransferase: JBW_00636.
5. ADP-D-glycero-beta-D-manno-heptose <=> ADP-L-glycero-beta-D-manno-heptose. Reaction R05176. No gene is listed for this step.

## Isoleucine biosynthesis, pyruvate => 2-oxobutanoate (module M00535, partly present)
1. Pyruvate <=> (R)-2-Methylmalate. Reaction R07399. No gene is listed for this step.
2. (R)-2-Methylmalate <=> 2-Methylmaleate. (R)-2-Methylmalate <=> 2-Methylmaleate + H2O (R03896, EC 4.2.1.35). Catalysed by 3-isopropylmalate/(R)-2-methylmalate dehydratase large subunit: JBW_03596, JBW_03598; 3-isopropylmalate/(R)-2-methylmalate dehydratase small subunit: JBW_03597, JBW_03599.
3. 2-Methylmaleate <=> D-erythro-3-Methylmalate. 2-Methylmaleate + H2O <=> D-erythro-3-Methylmalate (R03898, EC 4.2.1.35). Catalysed by 3-isopropylmalate/(R)-2-methylmalate dehydratase large subunit: JBW_03596, JBW_03598; 3-isopropylmalate/(R)-2-methylmalate dehydratase small subunit: JBW_03597, JBW_03599.
4. D-erythro-3-Methylmalate <=> 2-Oxobutanoate. 2-Oxobutanoate + CO2 + NADH + H+ <=> D-erythro-3-Methylmalate + NAD+ (R00994, EC 1.1.1.85). Catalysed by 3-isopropylmalate dehydrogenase: JBW_00552.

## Ketone body biosynthesis, acetyl-CoA => acetoacetate/3-hydroxybutyrate/acetone (module M00088, partly present)
1. Acetyl-CoA <=> Acetoacetyl-CoA. 2 Acetyl-CoA <=> CoA + Acetoacetyl-CoA (R00238, EC 2.3.1.9). Catalysed by acetyl-CoA C-acetyltransferase: JBW_00072, JBW_00418, JBW_00466, JBW_01147, JBW_01311.
2. Acetoacetyl-CoA + Acetyl-CoA <=> (S)-3-Hydroxy-3-methylglutaryl-CoA. Reaction R01978. No gene is listed for this step.
3. (S)-3-Hydroxy-3-methylglutaryl-CoA <=> Acetoacetate + Acetyl-CoA. (S)-3-Hydroxy-3-methylglutaryl-CoA <=> Acetyl-CoA + Acetoacetate (R01360, EC 4.1.3.4). Catalysed by hydroxymethylglutaryl-CoA lyase: JBW_01787, JBW_01795.
4. Acetoacetate <=> (R)-3-Hydroxybutanoate. Reaction R01361. No gene is listed for this step.
5. From the product of step 3: Acetoacetate <=> Acetone. Acetoacetate <=> Acetone + CO2 (R01366, EC 4.1.1.4). Catalysed by acetoacetate decarboxylase: JBW_00069.

## Menaquinone biosynthesis, modified futalosine pathway (module M00931, partly present)
1. Chorismate <=> 3-[(1-Carboxyvinyl)oxy]benzoate. Chorismate <=> 3-[(1-Carboxyvinyl)oxy]benzoate + H2O (R10666, EC 4.2.1.151). Catalysed by chorismate dehydratase: JBW_02991.
2. 3-[(1-Carboxyvinyl)oxy]benzoate <=> 6-Amino-6-deoxyfutalosine. S-Adenosyl-L-methionine + 3-[(1-Carboxyvinyl)oxy]benzoate + H2O <=> 6-Amino-6-deoxyfutalosine + L-Methionine + HCO3- (R10667, EC 2.5.1.120). Catalysed by aminodeoxyfutalosine synthase: JBW_00026, JBW_02992.
3. 6-Amino-6-deoxyfutalosine <=> Dehypoxanthine futalosine. Reaction R10668. No gene is listed for this step.
4. Dehypoxanthine futalosine <=> Cyclic dehypoxanthine futalosine. Dehypoxanthine futalosine + S-Adenosyl-L-methionine <=> Cyclic dehypoxanthine futalosine + 5'-Deoxyadenosine + L-Methionine (R08588, EC 1.21.98.1). Catalysed by cyclic dehypoxanthinyl futalosine synthase: JBW_02990.
5. Cyclic dehypoxanthine futalosine <=> 1,4-Dihydroxy-6-naphthoate. Reaction R08589. No gene is listed for this step.

## Serine biosynthesis, glycerate-3P => serine (module M00020, partly present)
1. 3-Phospho-D-glycerate <=> 3-Phosphonooxypyruvate. 3-Phospho-D-glycerate + NAD+ <=> 3-Phosphonooxypyruvate + NADH + H+ (R01513, EC 1.1.1.95). Catalysed by D-3-phosphoglycerate dehydrogenase / 2-oxoglutarate reductase: JBW_00098, JBW_00439, JBW_00545, JBW_03320, JBW_04299.
2. 3-Phosphonooxypyruvate <=> O-Phospho-L-serine. O-Phospho-L-serine + 2-Oxoglutarate <=> 3-Phosphonooxypyruvate + L-Glutamate (R04173, EC 2.6.1.52). Catalysed by phosphoserine aminotransferase: JBW_00441.
3. O-Phospho-L-serine <=> L-Serine. Reaction R00582. No gene is listed for this step.

## Acylglycerol degradation (module M00098, partly present)
1. Triacylglycerol <=> 1,2-Diacyl-sn-glycerol. Triacylglycerol + H2O <=> 1,2-Diacyl-sn-glycerol + Fatty acid (R02250, EC 3.1.1.3). Catalysed by triacylglycerol lipase: JBW_03538.
2. 1,2-Diacyl-sn-glycerol <=> 1-Acylglycerol. 1,2-Diacyl-sn-glycerol + H2O <=> 1-Acylglycerol + Fatty acid (R02687, EC 3.1.1.3). Catalysed by triacylglycerol lipase: JBW_03538.
3. 1-Acylglycerol <=> Glycerol. Reaction R01351. No gene is listed for this step.

## Propanoyl-CoA metabolism, propanoyl-CoA => succinyl-CoA (module M00741, partly present)
1. Propanoyl-CoA <=> (S)-Methylmalonyl-CoA. Reaction R01859. No gene is listed for this step.
2. (S)-Methylmalonyl-CoA <=> (R)-Methylmalonyl-CoA. (R)-Methylmalonyl-CoA <=> (S)-Methylmalonyl-CoA (R02765, EC 5.1.99.1). Catalysed by methylmalonyl-CoA/ethylmalonyl-CoA epimerase: JBW_01696, JBW_01714.
3. (R)-Methylmalonyl-CoA <=> Succinyl-CoA (R00833, EC 5.4.99.2). Catalysed by methylmalonyl-CoA mutase: JBW_03437, JBW_03438; methylmalonyl-CoA mutase, N-terminal domain: JBW_01694, JBW_01711; methylmalonyl-CoA mutase, C-terminal domain: JBW_01695, JBW_01712.

## Glycogen degradation, glycogen => glucose-6P (module M00855, partly present)
1. Starch <=> D-Glucose 1-phosphate. Starch + Orthophosphate <=> Amylose + D-Glucose 1-phosphate (R02111, EC 2.4.1.1). Catalysed by glycogen phosphorylase: JBW_00423, JBW_00424.
2. D-Glucose 1-phosphate <=> D-Glucose 6-phosphate (R08639, EC 5.4.2.2). Catalysed by phosphoglucomutase: JBW_04249; phosphomannomutase / phosphoglucomutase: JBW_04424.

## UDP-GalNAcA biosynthesis, UDP-GlcNAc => UDP-GalNAcA (module M01036, partly present)
1. UDP-N-acetyl-alpha-D-glucosamine <=> UDP-N-acetyl-2-amino-2-deoxy-D-glucuronate. UDP-N-acetyl-alpha-D-glucosamine + 2 NAD+ + H2O <=> UDP-N-acetyl-2-amino-2-deoxy-D-glucuronate + 2 NADH + 2 H+ (R00421, EC 1.1.1.136). Catalysed by UDP-N-acetyl-D-glucosamine/UDP-N-acetyl-D-galactosamine dehydrogenase: JBW_01489.
2. UDP-N-acetyl-2-amino-2-deoxy-D-glucuronate <=> UDP-N-acetyl-D-galactosaminuronic acid. Reaction R08706. No gene is listed for this step.
3. From the substrate of step 1: UDP-N-acetyl-alpha-D-glucosamine <=> UDP-N-acetyl-D-galactosamine. Reaction R00418. No gene is listed for this step.
4. UDP-N-acetyl-D-galactosamine <=> UDP-N-acetyl-D-galactosaminuronic acid. UDP-N-acetyl-D-galactosamine + 2 NAD+ + H2O <=> UDP-N-acetyl-D-galactosaminuronic acid + 2 NADH + 2 H+ (R06894, EC 1.1.1.-). Catalysed by UDP-N-acetyl-D-glucosamine/UDP-N-acetyl-D-galactosamine dehydrogenase: JBW_01489.

## Further reactions
* Hexanoyl-CoA <=> trans-Hex-2-enoyl-CoA. Hexanoyl-CoA + FAD <=> trans-Hex-2-enoyl-CoA + FADH2 (R04751, EC 1.3.8.1). Catalysed by butyryl-CoA dehydrogenase: JBW_01148, JBW_01165.
* 3-Oxohexanoyl-CoA <=> Butanoyl-CoA + Acetyl-CoA. Acetyl-CoA + Butanoyl-CoA <=> CoA + 3-Oxohexanoyl-CoA (R01177, EC 2.3.1.9). Catalysed by acetyl-CoA C-acetyltransferase: JBW_00072, JBW_00418, JBW_00466, JBW_01147, JBW_01311.
* Butanoyl-CoA <=> Crotonoyl-CoA. Butanoyl-CoA + FAD <=> FADH2 + Crotonoyl-CoA (R01175, EC 1.3.8.1). Catalysed by butyryl-CoA dehydrogenase: JBW_01148, JBW_01165.
* Crotonoyl-CoA <=> (S)-3-Hydroxybutanoyl-CoA. (S)-3-Hydroxybutanoyl-CoA <=> Crotonoyl-CoA + H2O (R03026, EC 4.2.1.150). Catalysed by short-chain-enoyl-CoA hydratase: JBW_01152, JBW_01168.
* 3-Oxopropanoate <=> 3-Hydroxypropanoate. 3-Hydroxypropanoate + NADP+ <=> 3-Oxopropanoate + NADPH + H+ (R09289, EC 1.1.1.-). Catalysed by 3-hydroxy acid dehydrogenase / malonic semialdehyde reductase: JBW_03471.
* Propenoyl-CoA <=> Propanoyl-CoA. Propanoyl-CoA + NADP+ <=> Propenoyl-CoA + NADPH + H+ (R00919, EC 1.3.1.-). Catalysed by acrylyl-CoA reductase (NADPH): JBW_00130.
* 2-Hydroxymuconate <=> gamma-Oxalocrotonate (R03966, EC 5.3.2.6). Catalysed by 4-oxalocrotonate tautomerase: JBW_02251, JBW_03050.
* Acetaldehyde <=> Acetyl-CoA. Acetaldehyde + CoA + NAD+ <=> Acetyl-CoA + NADH + H+ (R00228, EC 1.2.1.10). Catalysed by acetaldehyde dehydrogenase / alcohol dehydrogenase: JBW_04060.
* 2-Hydroxy-5-methyl-cis,cis-muconate <=> 2-Oxo-5-methyl-cis-muconate (R05389, EC 5.3.2.6). Catalysed by 4-oxalocrotonate tautomerase: JBW_02251, JBW_03050.
* Propanal <=> Propanoyl-CoA. Propanal + NAD+ + CoA <=> Propanoyl-CoA + NADH + H+ (R09097, EC 1.2.1.87). Catalysed by propionaldehyde dehydrogenase: JBW_03293.
* Pyruvate <=> Phosphoenolpyruvate. ATP + Pyruvate + Orthophosphate <=> AMP + Phosphoenolpyruvate + Diphosphate (R00206, EC 2.7.9.1). Catalysed by pyruvate, orthophosphate dikinase: JBW_00380.
* 2-Oxoglutarate + Acetyl-CoA <=> (R)-2-Hydroxybutane-1,2,4-tricarboxylate. Acetyl-CoA + H2O + 2-Oxoglutarate <=> (R)-2-Hydroxybutane-1,2,4-tricarboxylate + CoA (R00271, EC 2.3.3.14). Catalysed by homocitrate synthase NifV: JBW_01018, JBW_01019, JBW_04455, JBW_04456.
* (R)-3-Hydroxybutanoyl-CoA <=> Crotonoyl-CoA. (R)-3-Hydroxybutanoyl-CoA <=> Crotonoyl-CoA + H2O (R03027, EC 4.2.1.55). Catalysed by 3-hydroxybutyryl-CoA dehydratase: JBW_01154.
* (2S)-Ethylmalonyl-CoA <=> (2R)-Ethylmalonyl-CoA (R09979, EC 5.1.99.1). Catalysed by methylmalonyl-CoA/ethylmalonyl-CoA epimerase: JBW_01696, JBW_01714.
* 2-Oxoglutarate <=> L-Glutamate. L-Glutamate + NADP+ + H2O <=> 2-Oxoglutarate + Ammonia + NADPH + H+ (R00248, EC 1.4.1.13). Catalysed by glutamate synthase (NADPH) large chain: JBW_04748; glutamate synthase (NADPH) small chain: JBW_01647, JBW_04262.
* L-Glutamate <=> L-threo-3-Methylaspartate. L-threo-3-Methylaspartate <=> L-Glutamate (R00262, EC 5.4.99.1). Catalysed by methylaspartate mutase sigma subunit: JBW_01513; methylaspartate mutase epsilon subunit: JBW_01515.
* L-threo-3-Methylaspartate <=> Mesaconate. L-threo-3-Methylaspartate <=> Mesaconate + Ammonia (R03696, EC 4.3.1.2). Catalysed by methylaspartate ammonia-lyase: JBW_01516.
* D-Erythrose 4-phosphate + Glycerone phosphate <=> Sedoheptulose 1,7-bisphosphate. Sedoheptulose 1,7-bisphosphate <=> Glycerone phosphate + D-Erythrose 4-phosphate (R01829, EC 4.1.2.13). Catalysed by fructose-bisphosphate aldolase, class II: JBW_00099, JBW_01413, JBW_02515, JBW_02867, JBW_03136, JBW_04347, JBW_04348.
* trans-Anhydromevalonate 5-phosphate <=> Isopentenyl phosphate. trans-Anhydromevalonate 5-phosphate <=> Isopentenyl phosphate + CO2 (R12895, EC 4.1.1.126). Catalysed by flavin prenyltransferase: JBW_02222.
* 5-Aminopentanoate <=> 5-Oxopentanoate. 5-Aminopentanoate + 2-Oxoglutarate <=> 5-Oxopentanoate + L-Glutamate (R02274, EC 2.6.1.48). Catalysed by 4-aminobutyrate aminotransferase / (S)-3-amino-2-methylpropionate transaminase / 5-aminovalerate transaminase: JBW_02775, JBW_04513.
* Chorismate <=> Isochorismate (R01717, EC 5.4.4.2). Catalysed by isochorismate synthase: JBW_01671.
* L-Lysine <=> D-Lysine (R00460, EC 5.1.1.10). Catalysed by amino-acid racemase: JBW_04045.
* L-2-Aminoadipate <=> 2-Oxoadipate. L-2-Aminoadipate + 2-Oxoglutarate <=> 2-Oxoadipate + L-Glutamate (R01939, EC 2.6.1.39). Catalysed by 2-aminoadipate transaminase: JBW_04219, JBW_04222.
* Hydroxypyruvate <=> D-Glycerate. D-Glycerate + NAD+ <=> Hydroxypyruvate + NADH + H+ (R01388, EC 1.1.1.26, 1.1.1.29). Catalysed by glyoxylate reductase: JBW_04550; glycerate dehydrogenase: JBW_01439.
* D-Glycerate <=> 2-Phospho-D-glycerate. D-Glycerate + ATP <=> 2-Phospho-D-glycerate + ADP (R08572, EC 2.7.1.165). Catalysed by glycerate 2-kinase: JBW_00880, JBW_01440.
* L-Glutamate <=> L-Glutamyl-tRNA(Glu). tRNA(Glu) + L-Glutamate + ATP <=> L-Glutamyl-tRNA(Glu) + Diphosphate + AMP (R05578, EC 6.1.1.24). Catalysed by nondiscriminating glutamyl-tRNA synthetase: JBW_03910.
* 2-Phosphoglycolate <=> Glycolate. 2-Phosphoglycolate + H2O <=> Glycolate + Orthophosphate (R01334, EC 3.1.3.18). Catalysed by phosphoglycolate phosphatase: JBW_00039, JBW_00974, JBW_02604.
* Glycolate + Oxygen <=> Glyoxylate + Hydrogen peroxide (R00475, EC 1.1.3.15). Catalysed by glycolate dehydrogenase FAD-linked subunit: JBW_01829; glycolate dehydrogenase iron-sulfur subunit: JBW_01828.
* Glyoxylate + L-Glutamate <=> 2-Oxoglutarate + Glycine. Glycine + 2-Oxoglutarate <=> Glyoxylate + L-Glutamate (R00372, EC 2.6.1.-). Catalysed by 2-aminoadipate transaminase: JBW_04219, JBW_04222.
* Glyoxylate <=> Glycine. L-Alanine + Glyoxylate <=> Pyruvate + Glycine (R00369, EC 2.6.1.-). Catalysed by 2-aminoadipate transaminase: JBW_04219, JBW_04222.
* Uridine <=> alpha-D-Ribose 1-phosphate. Uridine + Orthophosphate <=> Uracil + alpha-D-Ribose 1-phosphate (R01876, EC 2.4.2.2). Catalysed by pyrimidine-nucleoside phosphorylase: JBW_03767; purine/pyrimidine-nucleoside phosphorylase: JBW_01112, JBW_03053.
* D-Ribulose 1-phosphate <=> Glycerone phosphate. D-Ribulose 1-phosphate <=> Glycerone phosphate + Glycolaldehyde (R12696, EC 4.1.2.17). Catalysed by L-fuculose-phosphate aldolase: JBW_04752.
* 1,4-Dihydroxy-2-naphthoate + all-trans-Polyprenyl diphosphate <=> Demethylmenaquinol. all-trans-Polyprenyl diphosphate + 1,4-Dihydroxy-2-naphthoate <=> Demethylmenaquinol + Diphosphate + CO2 (R10757, EC 2.5.1.74). Catalysed by 1,4-dihydroxy-2-naphthoate polyprenyltransferase: JBW_03202.
* Demethylmenaquinol <=> Menaquinol. Demethylmenaquinol + S-Adenosyl-L-methionine <=> Menaquinol + S-Adenosyl-L-homocysteine (R09736, EC 2.1.1.163). Catalysed by demethylmenaquinone methyltransferase / 2-methoxy-6-polyprenyl-1,4-benzoquinol methylase: JBW_04563.
* 4-Hydroxybenzoate + all-trans-Polyprenyl diphosphate <=> 4-Hydroxy-3-polyprenylbenzoate. all-trans-Polyprenyl diphosphate + 4-Hydroxybenzoate <=> 4-Hydroxy-3-polyprenylbenzoate + Diphosphate (R05000, EC 2.5.1.39). Catalysed by 4-hydroxybenzoate polyprenyltransferase: JBW_01643.
* 4-Hydroxy-3-polyprenylbenzoate <=> 2-Polyprenylphenol. 2-Polyprenylphenol + CO2 <=> 4-Hydroxy-3-polyprenylbenzoate (R04985, EC 4.1.1.98). Catalysed by 4-hydroxy-3-polyprenylbenzoate decarboxylase: JBW_01642; flavin prenyltransferase: JBW_02222.
* 2-Methoxy-6-all-trans-polyprenyl-1,4-benzoquinol <=> 5-Methoxy-2-methyl-3-(all-trans-polyprenyl)benzene-1,4-diol. S-Adenosyl-L-methionine + 2-Methoxy-6-all-trans-polyprenyl-1,4-benzoquinol <=> S-Adenosyl-L-homocysteine + 5-Methoxy-2-methyl-3-(all-trans-polyprenyl)benzene-1,4-diol (R09737, EC 2.1.1.201). Catalysed by demethylmenaquinone methyltransferase / 2-methoxy-6-polyprenyl-1,4-benzoquinol methylase: JBW_04563.
* Xylitol <=> D-Xylulose. Xylitol + NAD+ <=> D-Xylulose + NADH + H+ (R01896, EC 1.1.1.14). Catalysed by L-iditol 2-dehydrogenase: JBW_00543, JBW_00981, JBW_01788, JBW_03332, JBW_03335.
* D-Xylulose <=> D-Xylulose 5-phosphate. ATP + D-Xylulose <=> ADP + D-Xylulose 5-phosphate (R01639, EC 2.7.1.17). Catalysed by xylulokinase: JBW_00544, JBW_01326, JBW_04075.
* N-Succinyl-2-L-amino-6-oxoheptanedioate <=> N-Succinyl-LL-2,6-diaminoheptanedioate. N-Succinyl-LL-2,6-diaminoheptanedioate + 2-Oxoglutarate <=> N-Succinyl-2-L-amino-6-oxoheptanedioate + L-Glutamate (R04475, EC 2.6.1.17). Catalysed by acetylornithine/N-succinyldiaminopimelate aminotransferase: JBW_03831.
* Phenylacetic acid <=> Phenylacetyl-CoA. ATP + Phenylacetic acid + CoA <=> AMP + Diphosphate + Phenylacetyl-CoA (R02539, EC 6.2.1.30). Catalysed by phenylacetate-CoA ligase: JBW_03734, JBW_04604.
* (3S)-3-Hydroxyadipyl-CoA <=> 3-Oxoadipyl-CoA. (3S)-3-Hydroxyadipyl-CoA + NAD+ <=> 3-Oxoadipyl-CoA + NADH + H+ (R06941, EC 1.1.1.157). Catalysed by 3-hydroxybutyryl-CoA dehydrogenase: JBW_01151.
* 3,4-Dihydroxy-L-phenylalanine <=> 4,5-seco-Dopa. 3,4-Dihydroxy-L-phenylalanine + Oxygen <=> 4,5-seco-Dopa (R08836, EC 1.13.11.-). Catalysed by 4,5-DOPA dioxygenase extradiol: JBW_02947.
* L-Leucine <=> 4-Methyl-2-oxopentanoate. L-Leucine + 2-Oxoglutarate <=> 4-Methyl-2-oxopentanoate + L-Glutamate (R01090, EC 2.6.1.42). Catalysed by branched-chain amino acid aminotransferase: JBW_00931, JBW_01095, JBW_03827.
* D-Fructose 6-phosphate <=> D-Mannose 6-phosphate. D-Mannose 6-phosphate <=> D-Fructose 6-phosphate (R00772, EC 5.3.1.8). Catalysed by mannose-6-phosphate isomerase: JBW_00827, JBW_03516, JBW_04407; mannose-1-phosphate guanylyltransferase / mannose-6-phosphate isomerase: JBW_00155, JBW_00669, JBW_00694, JBW_04238.
* Anthraniloyl-CoA <=> 2-Methylquinolin-4-ol. Anthraniloyl-CoA + 2 Malonyl-CoA <=> 2-Methylquinolin-4-ol + 3 CO2 + 3 CoA (R12049, EC 2.3.1.-). Catalysed by acyl carrier protein: JBW_01236, JBW_01259, JBW_02119.
* Indoleglycerol phosphate <=> Indole. Indoleglycerol phosphate <=> Indole + D-Glyceraldehyde 3-phosphate (R02340, EC 4.2.1.20). Catalysed by tryptophan synthase alpha chain: JBW_01809; tryptophan synthase beta chain: JBW_01808.
* Nitrogen <=> Ammonia. 16 ATP + Nitrogen + 8 Reduced ferredoxin + 8 H+ + 16 H2O <=> 16 Orthophosphate + 16 ADP + 8 Oxidized ferredoxin + 2 Ammonia + Hydrogen (R05185, EC 1.18.6.1). Catalysed by nitrogenase delta subunit: JBW_01014; nitrogenase molybdenum-iron protein alpha chain: JBW_01013, JBW_04463; nitrogenase iron protein NifH: JBW_00232, JBW_01010, JBW_03495, JBW_04466; nitrogenase molybdenum-iron protein beta chain: JBW_01015, JBW_04462.
* Nitric oxide <=> Nitrous oxide. 2 Nitric oxide + 2 Ferrocytochrome c + 2 H+ <=> Nitrous oxide + 2 Ferricytochrome c + H2O (R00294, EC 1.7.2.5). Catalysed by nitric oxide reductase subunit C: JBW_03165; nitric oxide reductase subunit B: JBW_03164.
* 2-Oxo-3-hydroxy-4-phosphobutanoate <=> O-Phospho-4-hydroxy-L-threonine. O-Phospho-4-hydroxy-L-threonine + 2-Oxoglutarate <=> 2-Oxo-3-hydroxy-4-phosphobutanoate + L-Glutamate (R05085, EC 2.6.1.52). Catalysed by phosphoserine aminotransferase: JBW_00441.
* L-4-Hydroxyphenylglycine + L-Arginine + L-Serine <=> Nocardicin G. 5 ATP + 3 L-4-Hydroxyphenylglycine + L-Arginine + L-Serine + H2O <=> 5 AMP + 5 Diphosphate + Nocardicin G + L-4-Hydroxyphenylglycyl-L-arginine (R10880). Catalysed by MbtH protein: JBW_01675.
* D-Galactonate <=> 2-Dehydro-3-deoxy-D-galactonate. D-Galactonate <=> 2-Dehydro-3-deoxy-D-galactonate + H2O (R03033, EC 4.2.1.6). Catalysed by galactonate dehydratase: JBW_00394.
* Cadaverine <=> 5-Aminopentanal. Cadaverine + 2-Oxoglutarate <=> 5-Aminopentanal + L-Glutamate (R12214, EC 2.6.1.82). Catalysed by putrescine aminotransferase: JBW_01313.
